Organism: Bacteroides sp. 2_2_4
Category: Metabolite Pathway / Metabolic
Propagated by homology from SMP0001068

Reactions among these elements:
1. PG(17:0cycw7/14:0) + PG(14:0/19:0cycw7) => Glycerol + CL(14:0/19:0cycw7/17:0cycw7/14:0); catalysed by cardiolipin synthase

Proteins:
Glycerol-3-phosphate dehydrogenase; 1-acyl-sn-glycerol-3-phosphate acyltransferase; Phosphatidate cytidylyltransferase; Cardiolipin synthase; Phosphatidylglycerophosphatase A; Pyruvate dehydrogenase

Genes in the diagram:
BSCG_03303, BSCG_00813, cdsA, BSCG_03400, BSCG_01943, BSCG_05808, BSCG_00646, pgpA, BSCG_04327

Metabolites:
11,12-Methyleneoctadecanoyl-CoA; acyl-[acp] ; a holo-[acyl-carrier protein]; Carbon dioxide; CDP-DG(14:0/19:0cycw7); CDP-DG(17:0cycw7/14:0); CL(14:0/19:0cycw7/17:0cycw7/14:0); Coenzyme A; Cytidine monophosphate; Cytidine triphosphate; Dihydroxyacetone phosphate; Ethanolamine; Glycerol; Glycerol 3-phosphate; Hydrogen Ion; L-Serine; LysoPA(14:0/0:0); NADP; NADPH; PA(14:0/19:0cycw7); PE(14:0/19:0cycw7); PG(14:0/19:0cycw7); PG(17:0cycw7/14:0); PGP(17:0cycw7/14:0); Phosphate; Protein; PS(14:0/19:0cycw7); Pyrophosphate; Tetradecanoyl-CoA ; Water

Summary:
Phospholipids are membrane components in E. coli. The major phospholipids of E. coli are phosphatidylethanolamine, phosphatidylglycerol, and cardiolipin. All phospholipids contain sn-glycerol-3-phosphate esterified with fatty acids at the sn-1 and sn-2 positions. The reaction starts from a glycerone phosphate (dihydroxyacetone phosphate) produced in glycolysis. The glycerone phosphate is transformed into an sn-glycerol 3-phosphate (glycerol 3 phosphate) by NADPH-driven glycerol-3-phosphate dehydrogenase. sn-Glycerol 3-phosphate is transformed to a 1-acyl-sn-glycerol 3-phosphate (lysophosphatidic acid). This can be achieved by an sn-glycerol-3-phosphate acyltransferase that interacts either with a long-chain acyl-CoA or with an acyl-[acp]. The 1-acyl-sn-glycerol 3-phosphate is transformed into a 1,2-diacyl-sn-glycerol 3-phosphate (phosphatidic acid) through a 1-acylglycerol-3-phosphate O-acyltransferase. This compound is then converted into a CPD-diacylglycerol through a CTP phosphatidate cytididyltransferase. CPD-diacylglycerol can be transformed either into an L-1-phosphatidylserine or an L-1-phosphatidylglycerol-phosphate through a phosphatidylserine synthase or a phosphatidylglycerophosphate synthase, respectively. The L-1-phosphatidylserine transforms into L-1-phosphatidylethanolamine through a phosphatidylserine decarboxylase. On the other hand, L-1-phosphatidylglycerol-phosphate gets transformed into an L-1-phosphatidyl-glycerol through a phosphatidylglycerophosphatase. These 2 products combine to produce a cardiolipin and an ethanolamine. The L-1 phosphatidyl-glycerol can also interact with cardiolipin synthase resulting in a glycerol and a cardiolipin.

Pathway: Phospholipid Biosynthesis CL(14:0/19:0cycw7/17:0cycw7/14:0) (SMP0630172)